stearate biosynthesis II (bacteria and plants) in an organism or community that the file does not name
Subsystem of Ectocarpus_Saccharina_orthofinder (natJimenez/eukaryo_methods), a genome-scale metabolic model of an organism or community that the file does not name. It holds 5 reactions and 17 genes.

reaction | equation | compartment | EC | gene rule | PMID
RXN-16380: long-chain fatty acid-CoA ligase | stearate + CoA + ATP => stearoyl-CoA + AMP + diphosphate | cytosol | - | (CBN78354.1) or (CBJ27350.1) or (CBJ33606.1) or (CBJ32561.1) or (CBJ33608.1) | -
RXN-9632: 3-oxo-stearoyl-[acyl-carrier protein] synthase | a palmitoyl-[acp] + malonyl-CoA + H+ => CoA + a 3-oxo-stearoyl-[acp] + CO2 | cytosol | - | (CBN77814.1) or (CBN77121.1) or (CBN77813.1) or (CBN76727.1) or (CBJ32396.1) or (CBN76919.1) | -
RXN-9633: 3-oxo-stearoyl-[acyl-carrier protein] reductase | NADPH + H+ + a 3-oxo-stearoyl-[acp] => a (3R)-3-hydroxystearoyl-[acp] + NADP+ | cytosol | - | (CBJ48414.1) or (CBN78841.1) or (CBN78054.1) | -
RXN-9634: 3-hydroxystearoyl-[acyl-carrier protein] dehydratase | a (3R)-3-hydroxystearoyl-[acp] => a trans-octadec-2-enoyl-[acp] + H2O | cytosol | - | CBJ32128.1 | -
RXN-9635: trans-octadec-2-enoyl-[acyl-carrier-protein] reductase | H+ + a trans-octadec-2-enoyl-[acp] + NADH => a stearoyl-[acp] + NAD+ | cytosol | - | (CBN77155.1) or (CBJ30182.1) | -